A KEGG organism pathway
Organism: Picrophilus oshimae (Prokaryotes > Archaea > Thermoplasmatota > Picrophilus)
The steps and any description are KEGG's general ones. This genome's genes are matched to them by orthology.

Reaction sequence 1 (genes listed for only part of it)
Step 1: Palmitoyl-CoA => trans-Hexadec-2-enoyl-CoA. Palmitoyl-CoA + FAD <=> trans-Hexadec-2-enoyl-CoA + FADH2 (R01279, EC 1.3.8.7). Catalysed by acyl-CoA dehydrogenase: PTO0830, PTO1024.
Step 2: trans-Hexadec-2-enoyl-CoA <=> (S)-3-Hydroxyhexadecanoyl-CoA. Reaction R04738. No gene is listed for this step.
Step 3: (S)-3-Hydroxyhexadecanoyl-CoA <=> 3-Oxopalmitoyl-CoA. Reaction R04737. No gene is listed for this step.
Step 4: 3-Oxopalmitoyl-CoA <=> Tetradecanoyl-CoA + Acetyl-CoA. Tetradecanoyl-CoA + Acetyl-CoA <=> CoA + 3-Oxopalmitoyl-CoA (R03991, EC 2.3.1.16). Catalysed by acetyl-CoA acyltransferase: PTO1023.
Step 5: Tetradecanoyl-CoA => trans-Tetradec-2-enoyl-CoA. Tetradecanoyl-CoA + FAD <=> trans-Tetradec-2-enoyl-CoA + FADH2 (R03990, EC 1.3.8.7). Catalysed by acyl-CoA dehydrogenase: PTO0830, PTO1024.
Step 6: trans-Tetradec-2-enoyl-CoA <=> (S)-3-Hydroxytetradecanoyl-CoA. Reaction R04740. No gene is listed for this step.
Step 7: (S)-3-Hydroxytetradecanoyl-CoA <=> 3-Oxotetradecanoyl-CoA. Reaction R04739. No gene is listed for this step.
Step 8: 3-Oxotetradecanoyl-CoA <=> Lauroyl-CoA + Acetyl-CoA. Lauroyl-CoA + Acetyl-CoA <=> CoA + 3-Oxotetradecanoyl-CoA (R03858, EC 2.3.1.16). Catalysed by acetyl-CoA acyltransferase: PTO1023.
Step 9: Lauroyl-CoA => 2-trans-Dodecenoyl-CoA. Lauroyl-CoA + FAD <=> 2-trans-Dodecenoyl-CoA + FADH2 (R03857, EC 1.3.8.7). Catalysed by acyl-CoA dehydrogenase: PTO0830, PTO1024.
Step 10: 2-trans-Dodecenoyl-CoA <=> (S)-3-Hydroxydodecanoyl-CoA. Reaction R04170. No gene is listed for this step.
Step 11: (S)-3-Hydroxydodecanoyl-CoA <=> 3-Oxododecanoyl-CoA. Reaction R04741. No gene is listed for this step.
Step 12: 3-Oxododecanoyl-CoA <=> Decanoyl-CoA + Acetyl-CoA. Decanoyl-CoA + Acetyl-CoA <=> CoA + 3-Oxododecanoyl-CoA (R04742, EC 2.3.1.16). Catalysed by acetyl-CoA acyltransferase: PTO1023.
Step 13: Decanoyl-CoA => trans-Dec-2-enoyl-CoA. Decanoyl-CoA + FAD <=> trans-Dec-2-enoyl-CoA + FADH2 (R04754, EC 1.3.8.7). Catalysed by acyl-CoA dehydrogenase: PTO0830, PTO1024.
Step 14: trans-Dec-2-enoyl-CoA <=> (S)-Hydroxydecanoyl-CoA. Reaction R04744. No gene is listed for this step.
Step 15: (S)-Hydroxydecanoyl-CoA <=> 3-Oxodecanoyl-CoA. Reaction R04743. No gene is listed for this step.
Step 16: 3-Oxodecanoyl-CoA <=> Octanoyl-CoA + Acetyl-CoA. Octanoyl-CoA + Acetyl-CoA <=> CoA + 3-Oxodecanoyl-CoA (R03778, EC 2.3.1.16). Catalysed by acetyl-CoA acyltransferase: PTO1023.
Step 17: Octanoyl-CoA => trans-Oct-2-enoyl-CoA. Octanoyl-CoA + FAD <=> trans-Oct-2-enoyl-CoA + FADH2 (R03777, EC 1.3.8.7). Catalysed by acyl-CoA dehydrogenase: PTO0830, PTO1024.
Step 18: trans-Oct-2-enoyl-CoA <=> (S)-3-Hydroxyoctanoyl-CoA. Reaction R04746. No gene is listed for this step.
Step 19: (S)-3-Hydroxyoctanoyl-CoA <=> 3-Oxooctanoyl-CoA. Reaction R04745. No gene is listed for this step.
Step 20: 3-Oxooctanoyl-CoA <=> Hexanoyl-CoA + Acetyl-CoA. Hexanoyl-CoA + Acetyl-CoA <=> CoA + 3-Oxooctanoyl-CoA (R04747, EC 2.3.1.16). Catalysed by acetyl-CoA acyltransferase: PTO1023.
Step 21: Hexanoyl-CoA => trans-Hex-2-enoyl-CoA. Hexanoyl-CoA + FAD <=> trans-Hex-2-enoyl-CoA + FADH2 (R04751, EC 1.3.8.7). Catalysed by acyl-CoA dehydrogenase: PTO0830, PTO1024.
Step 22: trans-Hex-2-enoyl-CoA <=> (S)-Hydroxyhexanoyl-CoA. Reaction R04749. No gene is listed for this step.
Step 23: (S)-Hydroxyhexanoyl-CoA <=> 3-Oxohexanoyl-CoA. Reaction R04748. No gene is listed for this step.
Step 24: 3-Oxohexanoyl-CoA <=> Butanoyl-CoA + Acetyl-CoA. Acetyl-CoA + Butanoyl-CoA <=> CoA + 3-Oxohexanoyl-CoA (R01177, EC 2.3.1.16, 2.3.1.9). Catalysed by acetyl-CoA C-acetyltransferase: PTO0383, PTO1188, PTO1505; acetyl-CoA acyltransferase: PTO1023.
Step 25: Butanoyl-CoA <=> Crotonoyl-CoA. Butanoyl-CoA + FAD <=> FADH2 + Crotonoyl-CoA (R01175, EC 1.3.8.7). Catalysed by acyl-CoA dehydrogenase: PTO0830, PTO1024.
Step 26: Crotonoyl-CoA <=> (S)-3-Hydroxybutanoyl-CoA. Reaction R03026. No gene is listed for this step.
Step 27: (S)-3-Hydroxybutanoyl-CoA <=> Acetoacetyl-CoA. Reaction R01975. No gene is listed for this step.
Step 28: Acetoacetyl-CoA <=> Acetyl-CoA. 2 Acetyl-CoA <=> CoA + Acetoacetyl-CoA (R00238, EC 2.3.1.16, 2.3.1.9). Catalysed by acetyl-CoA C-acetyltransferase: PTO0383, PTO1188, PTO1505; acetyl-CoA acyltransferase: PTO1023.

Further reactions
  Acetoacetyl-[acp] => (3R)-3-Hydroxybutanoyl-[acyl-carrier protein]. (3R)-3-Hydroxybutanoyl-[acyl-carrier protein] + NADP+ <=> Acetoacetyl-[acp] + NADPH + H+ (R04533, EC 1.1.1.100). Catalysed by 3-oxoacyl-[acyl-carrier protein] reductase: PTO1324.
  3-Oxohexanoyl-[acp] => (3R)-3-Hydroxyhexanoyl-[acyl-carrier protein]. (3R)-3-Hydroxyhexanoyl-[acyl-carrier protein] + NADP+ <=> 3-Oxohexanoyl-[acp] + NADPH + H+ (R04953, EC 1.1.1.100). Catalysed by 3-oxoacyl-[acyl-carrier protein] reductase: PTO1324.
  3-Oxooctanoyl-[acp] => (3R)-3-Hydroxyoctanoyl-[acyl-carrier protein]. (3R)-3-Hydroxyoctanoyl-[acyl-carrier protein] + NADP+ <=> 3-Oxooctanoyl-[acp] + NADPH + H+ (R04536, EC 1.1.1.100). Catalysed by 3-oxoacyl-[acyl-carrier protein] reductase: PTO1324.
  3-Oxodecanoyl-[acp] => (3R)-3-Hydroxydecanoyl-[acyl-carrier protein]. (3R)-3-Hydroxydecanoyl-[acyl-carrier protein] + NADP+ <=> 3-Oxodecanoyl-[acp] + NADPH (R04534, EC 1.1.1.100). Catalysed by 3-oxoacyl-[acyl-carrier protein] reductase: PTO1324.
  3-Oxododecanoyl-[acp] => (3R)-3-Hydroxydodecanoyl-[acyl-carrier protein]. (3R)-3-Hydroxydodecanoyl-[acyl-carrier protein] + NADP+ <=> 3-Oxododecanoyl-[acp] + NADPH + H+ (R04964, EC 1.1.1.100). Catalysed by 3-oxoacyl-[acyl-carrier protein] reductase: PTO1324.
  3-Oxotetradecanoyl-[acp] => (3R)-3-Hydroxytetradecanoyl-[acyl-carrier protein]. (3R)-3-Hydroxytetradecanoyl-[acyl-carrier protein] + NADP+ <=> 3-Oxotetradecanoyl-[acp] + NADPH + H+ (R04566, EC 1.1.1.100). Catalysed by 3-oxoacyl-[acyl-carrier protein] reductase: PTO1324.
  3-Oxohexadecanoyl-[acp] => (3R)-3-Hydroxypalmitoyl-[acyl-carrier protein]. (3R)-3-Hydroxypalmitoyl-[acyl-carrier protein] + NADP+ <=> 3-Oxohexadecanoyl-[acp] + NADPH + H+ (R04543, EC 1.1.1.100). Catalysed by 3-oxoacyl-[acyl-carrier protein] reductase: PTO1324.
  3-Oxostearoyl-[acp] => (3R)-3-Hydroxyoctadecanoyl-[acyl-carrier protein]. 3-Oxostearoyl-[acp] + NADPH + H+ <=> (3R)-3-Hydroxyoctadecanoyl-[acyl-carrier protein] + NADP+ (R07763, EC 1.1.1.100). Catalysed by 3-oxoacyl-[acyl-carrier protein] reductase: PTO1324.

The pathway described above: Fatty acid metabolism - Picrophilus oshimae
KEGG pathway pto01212
Class: Pathway map
